Pyruvate metabolism in Fusobacterium nucleatum subsp. nucleatum ChDC F316
Subsystem of 1307428.4 (emmamglass/PATHGENN), a genome-scale metabolic model of Fusobacterium nucleatum subsp. nucleatum ChDC F316. It holds 8 reactions and 12 genes.
The model file names no subsystems; reactions are grouped by the subsystem or pathway that their identifiers have in BiGG, VMH, KEGG or MetaCyc, so a group may be only a fragment of its pathway.
The model names genes by KEGG entries, such as fnu:FN1050. These are probably homologs, not this organism's own genes.

1. (R)-S-Lactoylglutathione methylglyoxal-lyase (isomerizing) (rxn38132_c), EC 4.4.1.5
   (R)-S-Lactoylglutathione <=> GSH + 2-Oxopropanal  (cytosol)
   Genes: fnu:FN1050 or fnu:FN0356

2. Glyoxalase Ii (rxn33079_c), EC 3.1.2.6
   H2O + (R)-S-Lactoylglutathione <=> GSH + H+ + D-Lactate  (cytosol)
   Genes: ssif:AL483_04090 or fnu:FN1162 or haxi:HAALTHF_35130n

3. D-Lactate Dehydrogenase (rxn34235_c), EC 1.1.1.28
   D-Lactate + NAD <=> NADH + Pyruvate + H+  (cytosol)
   Genes: fnu:FN0487 or fnu:FN0511

4. Ppdk (rxn20655_c), EC 2.7.9.1
   ATP + Phosphate + Pyruvate => PPi + AMP + Phosphoenolpyruvate + 2 H+  (cytosol)
   Genes: fnu:FN0796

5. NTP:pyruvate O2-phosphotransferase (rxn01667_c), EC 2.7.1.40
   NTP + Pyruvate <=> NDP + Phosphoenolpyruvate + H+  (cytosol)
   Genes: fnu:FN1765

6. Pyruvate Formate Lyase (rxn34258_c), EC 2.3.1.54
   CoA + Pyruvate <=> Acetyl-CoA + Formate  (cytosol)
   Genes: fnu:FN0262

7. Acetyl-CoA:propanoate CoA-transferase (rxn00677_c), EC 2.8.3.1
   Propionate + Acetyl-CoA <=> Propionyl-CoA + Acetate  (cytosol)
   Genes: fnu:FN0814

8. Oxaloacetate Carboxy-Lyase (Pyruvate-Forming) (rxn00162_c), EC 1.1.1.38, 1.1.1.40, 4.1.1.112
   Oxaloacetate + H+ => CO2 + Pyruvate  (cytosol)
   Genes: fnu:FN1376